Membrane Metabolism in an organism or community that the file does not name
Subsystem of model (Unsaif/metabolic_modelling_advancements), a genome-scale metabolic model of an organism or community that the file does not name. It holds 20 reactions and 9 genes.
The model file names no subsystems; reactions are grouped by the subsystem or pathway that their identifiers have in BiGG, VMH, KEGG or MetaCyc, so a group may be only a fragment of its pathway.

- 3 H+ + (S)-Methylmalonyl-CoA + 2 Nicotinamide adenine dinucleotide phosphate - reduced + Arachidic acid → CO2 + Coenzyme A + H2O + 2 Nicotinamide adenine dinucleotide phosphate + Methyl behenic acid in the cytosol. FASm220, encoded by NP_217456.1.
- 3 H+ + (S)-Methylmalonyl-CoA + 2 Nicotinamide adenine dinucleotide phosphate - reduced + Methyl behenic acid → CO2 + Coenzyme A + H2O + 2 Nicotinamide adenine dinucleotide phosphate + Dimethyl lignoceric acid in the cytosol. FASm240, encoded by NP_217456.1.
- 3 H+ + (S)-Methylmalonyl-CoA + 2 Nicotinamide adenine dinucleotide phosphate - reduced + Dimethyl lignoceric acid → CO2 + Coenzyme A + H2O + 2 Nicotinamide adenine dinucleotide phosphate + Tri-methyl hexacosanoate in the cytosol. FASm260, encoded by NP_217456.1.
- 3 H+ + (S)-Methylmalonyl-CoA + 2 Nicotinamide adenine dinucleotide phosphate - reduced + Tri-methyl hexacosanoate → CO2 + Coenzyme A + H2O + 2 Nicotinamide adenine dinucleotide phosphate + Tetra-methyl octacosanoate in the cytosol. FASm280, encoded by NP_217456.1.
- 2 H+ + 2 Tetra-methyl octacosanoate + Phthiocerol A → 2 H2O + Phthiocerol dimycocerosate A (Mtb) in the cytosol. PDIMAS, encoded by NP_217457.1.
- 2 H+ + 2 Tetra-methyl octacosanoate + Phenolphtiocerol → 2 H2O + Phenol phthiocerol dimycocerosate (Mtb) in the cytosol. PPDIMAS, encoded by NP_217457.1.
- 5 L Glutamyl L alanine → L-Alanine + 5-Oxoproline in the cytosol. GGLUCT2, no gene assigned.
- 4-Hydroxybenzoate + Acyl carrier protein + ATP → AMP + Diphosphate + 4-hydroxybenzoyl ACP in the cytosol. AACPS11, no gene assigned.
- 24 H+ + 8 Malonyl-[acyl-carrier protein] + 16 Nicotinamide adenine dinucleotide phosphate - reduced + 4-hydroxybenzoyl ACP → 8 Acyl carrier protein + 8 CO2 + 8 H2O + 16 Nicotinamide adenine dinucleotide phosphate + Phenol palmitic acid ACP in the cytosol. FASPHDCA, no gene assigned.
- Acyl carrier protein + Arachidyl coenzyme A ⇌ Coenzyme A + Eicosanoyl-ACP (n-C20:0) in the cytosol. ARACHTA, no gene assigned.
- 14 H+ + 2 Malonyl-CoA + 2 (S)-Methylmalonyl-CoA + 10 Nicotinamide adenine dinucleotide phosphate - reduced + Eicosanoyl-ACP (n-C20:0) → 2 CO2 + 4 Coenzyme A + 5 H2O + 10 Nicotinamide adenine dinucleotide phosphate + Phthiocerol precursor bound ACP in the cytosol. PREPTHS, encoded by NP_217447.1 and NP_217448.1 and NP_217449.1 and NP_217450.1 and NP_217451.1.
- H2O + Phthiocerol precursor bound ACP → Acyl carrier protein + H+ + Phthiocerol precursor in the cytosol. PREPHACPH, encoded by NP_217444.1.
- Acyl carrier protein + Phthiocerol precursor bound coenzyme A ⇌ Coenzyme A + Phthiocerol precursor bound ACP in the cytosol. PREPTTA, no gene assigned.
- ATP + Coenzyme A + Phthiocerol precursor → AMP + Diphosphate + Phthiocerol precursor bound coenzyme A in the cytosol. FACOALPREPH, encoded by NP_217446.2.
- H+ + Phthiocerol precursor → CO2 + Phthiodolone in the cytosol. PHTHDLS, no gene assigned.
- S-Adenosyl-L-methionine + Nicotinamide adenine dinucleotide phosphate - reduced + Phthiodolone → S-Adenosyl-L-homocysteine + Nicotinamide adenine dinucleotide phosphate + Phthiocerol A in the cytosol. PHTHS, no gene assigned.
- 14 H+ + 2 Malonyl-CoA + 2 (S)-Methylmalonyl-CoA + 10 Nicotinamide adenine dinucleotide phosphate - reduced + Phenol palmitic acid ACP → 2 CO2 + 4 Coenzyme A + 5 H2O + 10 Nicotinamide adenine dinucleotide phosphate + Phenolic phthiocerol precursor bound ACP in the cytosol. PREPTHS2, encoded by NP_217447.1 and NP_217448.1 and NP_217449.1 and NP_217450.1 and NP_217451.1.
- H2O + Phenolic phthiocerol precursor bound ACP → Acyl carrier protein + H+ + Phenolic phthiocerol precursor in the cytosol. PREPPACPH, encoded by NP_217444.1.
- H+ + Phenolic phthiocerol precursor → CO2 + Phenolic phthiodiolone in the cytosol. PHTHDLS2, no gene assigned.
- S-Adenosyl-L-methionine + Nicotinamide adenine dinucleotide phosphate - reduced + Phenolic phthiodiolone → S-Adenosyl-L-homocysteine + Nicotinamide adenine dinucleotide phosphate + Phenolphtiocerol in the cytosol. PHTHS2, no gene assigned.

Genes: NP_217446.2, NP_217456.1, NP_217457.1, NP_217444.1, NP_217447.1, NP_217448.1, NP_217449.1, NP_217450.1, NP_217451.1